Cardiolipin Biosynthesis CL(i-12:0/i-20:0/a-15:0/i-24:0) (SMP0053700, PW054608)

Organism: Homo sapiens
Category: Disease

Summary:
Cardiolipin (CL) is an important component of the inner mitochondrial membrane where it constitutes about 20% of the total lipid composition. It is essential for the optimal function of numerous enzymes that are involved in mitochondrial energy metabolism. (Wikipedia) Cardiolipin biosynthesis occurs mainly in the mitochondria, but there also exists an alternative synthesis route for CDP-diacylglycerol that takes place in the endoplasmic reticulum. This second route may supplement this pathway. All membrane-localized enzymes are coloured dark green in the image. First, dihydroxyacetone phosphate (or glycerone phosphate) from glycolysis is used by the cytosolic enzyme glycerol-3-phosphate dehydrogenase [NAD(+)] to synthesize sn-glycerol 3-phosphate. Second, the mitochondrial outer membrane enzyme glycerol-3-phosphate acyltransferase esterifies an acyl-group to the sn-1 position of sn-glycerol 3-phosphate to form 1-acyl-sn-glycerol 3-phosphate (lysophosphatidic acid or LPA). Third, the enzyme 1-acyl-sn-glycerol-3-phosphate acyltransferase converts LPA into phosphatidic acid (PA or 1,2-diacyl-sn-glycerol 3-phosphate) by esterifying an acyl-group to the sn-2 position of the glycerol backbone. PA is then transferred to the inner mitochondrial membrane to continue cardiolipin synthesis. Fourth, magnesium-dependent phosphatidate cytidylyltransferase catalyzes the conversion of PA into CDP-diacylglycerol. Fifth, CDP-diacylglycerol--glycerol-3-phosphate 3-phosphatidyltransferase synthesizes phosphatidylglycerophosphate (PGP). Sixth, phosphatidylglycerophosphatase and protein-tyrosine phosphatase dephosphorylates PGP to form phosphatidylglycerol (PG). Last, cardiolipin synthase catalyzes the synthesis of cardiolipin by transferring a phosphatidyl group from a second CDP-diacylglycerol to PG. It requires a divalent metal cation cofactor. Newly synthesized cardiolipins undergo remodeling, a process carried out by the enzyme tafazzin. A mutated tafazzin gene disrupts this post-synthetic remodeling and causes Barth syndrome (BTHS), an X-linked human disease (PMID: 16973164). BTHS patients seem to lack acyl specificity and consequently, many potential cardiolipin species can exist (PMID: 16226238).

Proteins:
Phosphatidate cytidylyltransferase 2 (CDS2, O95674); Cardiolipin synthase (CRLS1, Q9UJA2); CDP-diacylglycerol--glycerol-3-phosphate 3-phosphatidyltransferase, mitochondrial (PGS1, Q32NB8); Glycerol-3-phosphate acyltransferase 1, mitochondrial (GPAM, Q9HCL2); Glycerol-3-phosphate dehydrogenase [NAD(+)], cytoplasmic (GPD1, P21695); Phosphatidylglycerophosphatase and protein-tyrosine phosphatase 1 (PTPMT1, Q8WUK0); 1-acyl-sn-glycerol-3-phosphate acyltransferase epsilon (AGPAT5, Q9NUQ2)

Metabolites:
CDP-DG(a-15:0/i-24:0); CDP-DG(i-12:0/i-20:0); CL(i-12:0/i-20:0/a-15:0/i-24:0); Coenzyme A; Cytidine monophosphate; Cytidine triphosphate; Dihydroxyacetone phosphate; Glycerol 3-phosphate; Hydrogen Ion; Isododecanoyl-CoA; Isoeicosanoyl-CoA; LPA(i-12:0/0:0); NAD; NADH; PA(i-12:0/i-20:0); PG(i-12:0/i-20:0); PGP(i-12:0/i-20:0); Phosphate; Pyrophosphate; Water

Reactions:
1. NADH + Dihydroxyacetone phosphate + Hydrogen Ion => NAD + Glycerol 3-phosphate; catalysed by Glycerol-3-phosphate dehydrogenase [NAD(+)], cytoplasmic (GPD1)
2. Isododecanoyl-CoA + Glycerol 3-phosphate => Coenzyme A + LPA(i-12:0/0:0); catalysed by Glycerol-3-phosphate acyltransferase 1, mitochondrial (GPAM)
3. LPA(i-12:0/0:0) + Isoeicosanoyl-CoA => Coenzyme A + PA(i-12:0/i-20:0); catalysed by 1-acyl-sn-glycerol-3-phosphate acyltransferase epsilon (AGPAT5)
4. Cytidine triphosphate + PA(i-12:0/i-20:0) => CDP-DG(i-12:0/i-20:0) + Pyrophosphate; catalysed by Phosphatidate cytidylyltransferase 2 (CDS2); EC 2.7.7.41
5. CDP-DG(i-12:0/i-20:0) + Glycerol 3-phosphate => Cytidine monophosphate + PGP(i-12:0/i-20:0); catalysed by CDP-diacylglycerol--glycerol-3-phosphate 3-phosphatidyltransferase, mitochondrial (PGS1); EC 2.7.8.5
6. Water + PGP(i-12:0/i-20:0) => Phosphate + PG(i-12:0/i-20:0); catalysed by Phosphatidylglycerophosphatase and protein-tyrosine phosphatase 1 (PTPMT1)
7. CDP-DG(a-15:0/i-24:0) + PG(i-12:0/i-20:0) => Cytidine monophosphate + CL(i-12:0/i-20:0/a-15:0/i-24:0); catalysed by Cardiolipin synthase (CRLS1)

Linked pathways:
Glycolysis via Dihydroxyacetone phosphate

References:
PMID 16678169, PMID 21173190, PMID 22409430, PMID 18238778, PMID 16460752, PMID 24549054, PMID 7772607, PMID 14702039, PMID 17974005